# Nucleotide excision repair - Mesomycoplasma hyorhinis SK76
KEGG pathway mhs03420
Organism: Mesomycoplasma hyorhinis SK76 (Prokaryotes > Bacteria > Mycoplasmatota > Mesomycoplasma)
Genes are placed on KEGG's reference pathway by orthology. The organism may not use every step.
Class: Genetic Information Processing > Replication and repair

Nucleotide excision repair (NER) is a mechanism to recognize and repair bulky DNA damage caused by compounds, environmental carcinogens, and exposure to UV-light. In humans hereditary defects in the NER pathway are linked to at least three diseases: xeroderma pigmentosum (XP), Cockayne syndrome (CS), and trichothiodystrophy (TTD). The repair of damaged DNA involves at least 30 polypeptides within two different sub-pathways of NER known as transcription-coupled repair (TCR-NER) and global genome repair (GGR-NER). TCR refers to the expedited repair of lesions located in the actively transcribed strand of genes by RNA polymerase II (RNAP II). In GGR-NER the first step of damage recognition involves XPC-hHR23B complex together with XPE complex (in prokaryotes, uvrAB complex). The following steps of GGR-NER and TCR-NER are similar.

Genes
* MOS_123: DNA ligase [K01972; EC 6.5.1.2]
* MOS_298: ATP-dependent DNA helicase UvrD/PcrA [K03657; EC 5.6.2.4]
* MOS_500: excinuclease ABC subunit A [K03701]
* MOS_746: excinuclease ABC subunit B [K03702]
* MOS_141: excinuclease ABC subunit C [K03703]
